# Cardiolipin Biosynthesis CL(22:5(4Z,7Z,10Z,13Z,16Z)/16:0/22:6(4Z,7Z,10Z,13Z,16Z,19Z)/22:5(4Z,7Z,10Z,13Z,16Z)) (SMP0072262, PW073278)

Organism: Mus musculus
Category: Metabolic

## Summary
Cardiolipin (CL) is an important component of the inner mitochondrial membrane where it constitutes about 20% of the total lipid composition. It is essential for the optimal function of numerous enzymes that are involved in mitochondrial energy metabolism (Wikipedia). Cardiolipin biosynthesis occurs mainly in the mitochondria, but there also exists an alternative synthesis route for CDP-diacylglycerol that takes place in the endoplasmic reticulum. This second route may supplement this pathway. All membrane-localized enzymes are coloured dark green in the image. First, dihydroxyacetone phosphate (or glycerone phosphate) from glycolysis is used by the cytosolic enzyme glycerol-3-phosphate dehydrogenase [NAD(+)] to synthesize sn-glycerol 3-phosphate. Second, the mitochondrial outer membrane enzyme glycerol-3-phosphate acyltransferase esterifies an acyl-group to the sn-1 position of sn-glycerol 3-phosphate to form 1-acyl-sn-glycerol 3-phosphate (lysophosphatidic acid or LPA). Third, the enzyme 1-acyl-sn-glycerol-3-phosphate acyltransferase converts LPA into phosphatidic acid (PA or 1,2-diacyl-sn-glycerol 3-phosphate) by esterifying an acyl-group to the sn-2 position of the glycerol backbone. PA is then transferred to the inner mitochondrial membrane to continue cardiolipin synthesis. Fourth, magnesium-dependent phosphatidate cytidylyltransferase catalyzes the conversion of PA into CDP-diacylglycerol. Fifth, CDP-diacylglycerol--glycerol-3-phosphate 3-phosphatidyltransferase synthesizes phosphatidylglycerophosphate (PGP). Sixth, phosphatidylglycerophosphatase and protein-tyrosine phosphatase dephosphorylates PGP to form phosphatidylglycerol (PG). Last, cardiolipin synthase catalyzes the synthesis of cardiolipin by transferring a phosphatidyl group from a second CDP-diacylglycerol to PG. It requires a divalent metal cation cofactor.

## Reactions
1. NADH + Dihydroxyacetone phosphate + Hydrogen Ion => NAD + Glycerol 3-phosphate; catalysed by Glycerol-3-phosphate dehydrogenase [NAD(+)], cytoplasmic (Gpd1)
2. Osbondoyl-CoA + Glycerol 3-phosphate => Coenzyme A + LPA(22:5(4Z,7Z,10Z,13Z,16Z)/0:0); catalysed by Glycerol-3-phosphate acyltransferase 1, mitochondrial (Gpam)
3. Palmityl-CoA + LPA(22:5(4Z,7Z,10Z,13Z,16Z)/0:0) => Coenzyme A + PA(22:5(4Z,7Z,10Z,13Z,16Z)/16:0); catalysed by 1-acyl-sn-glycerol-3-phosphate acyltransferase epsilon (Agpat5)
4. Transport: PA(22:5(4Z,7Z,10Z,13Z,16Z)/16:0) [Mitochondrial Outer Membrane] => PA(22:5(4Z,7Z,10Z,13Z,16Z)/16:0) [Mitochondrial Inner Membrane]
5. Cytidine triphosphate + PA(22:5(4Z,7Z,10Z,13Z,16Z)/16:0) => Pyrophosphate + CDP-DG(22:5(4Z,7Z,10Z,13Z,16Z)/16:0); catalysed by Phosphatidate cytidylyltransferase 2 (Cds2); EC 2.7.7.41
6. Glycerol 3-phosphate + CDP-DG(22:5(4Z,7Z,10Z,13Z,16Z)/16:0) => Cytidine monophosphate + PGP(22:5(4Z,7Z,10Z,13Z,16Z)/16:0); catalysed by CDP-diacylglycerol--glycerol-3-phosphate 3-phosphatidyltransferase, mitochondrial (Pgs1); EC 2.7.8.5
7. Water + PGP(22:5(4Z,7Z,10Z,13Z,16Z)/16:0) => PG(22:5(4Z,7Z,10Z,13Z,16Z)/16:0) + Phosphate; catalysed by Phosphatidylglycerophosphatase and protein-tyrosine phosphatase 1 (Ptpmt1)
8. PG(22:5(4Z,7Z,10Z,13Z,16Z)/16:0) + CDP-DG(22:6(4Z,7Z,10Z,13Z,16Z,19Z)/22:5(4Z,7Z,10Z,13Z,16Z)) => Cytidine monophosphate + CL(22:5(4Z,7Z,10Z,13Z,16Z)/16:0/22:6(4Z,7Z,10Z,13Z,16Z,19Z)/22:5(4Z,7Z,10Z,13Z,16Z)); catalysed by Cardiolipin synthase (CMP-forming) (Crls1)

## Linked pathways
Glycolysis via Dihydroxyacetone phosphate

## Proteins
Glycerol-3-phosphate acyltransferase 1, mitochondrial (Gpam, Q61586); Phosphatidylglycerophosphatase and protein-tyrosine phosphatase 1 (Ptpmt1, Q66GT5); CDP-diacylglycerol--glycerol-3-phosphate 3-phosphatidyltransferase, mitochondrial (Pgs1, Q8BHF7); Phosphatidate cytidylyltransferase 2 (Cds2, Q99L43); 1-acyl-sn-glycerol-3-phosphate acyltransferase epsilon (Agpat5, Q9D1E8); Cardiolipin synthase (CMP-forming) (Crls1, Q80ZM8); Glycerol-3-phosphate dehydrogenase [NAD(+)], cytoplasmic (Gpd1, P13707)

## Metabolites
CDP-DG(22:5(4Z,7Z,10Z,13Z,16Z)/16:0); CDP-DG(22:6(4Z,7Z,10Z,13Z,16Z,19Z)/22:5(4Z,7Z,10Z,13Z,16Z)); CL(22:5(4Z,7Z,10Z,13Z,16Z)/16:0/22:6(4Z,7Z,10Z,13Z,16Z,19Z)/22:5(4Z,7Z,10Z,13Z,16Z)); Coenzyme A; Cytidine monophosphate; Cytidine triphosphate; Dihydroxyacetone phosphate; Glycerol 3-phosphate; Hydrogen Ion; LPA(22:5(4Z,7Z,10Z,13Z,16Z)/0:0); NAD; NADH; Osbondoyl-CoA; PA(22:5(4Z,7Z,10Z,13Z,16Z)/16:0); PG(22:5(4Z,7Z,10Z,13Z,16Z)/16:0); PGP(22:5(4Z,7Z,10Z,13Z,16Z)/16:0); Palmityl-CoA; Phosphate; Pyrophosphate; Water